Propanoate metabolism in Chlamydia trachomatis serovar E (strain E/150)
Subsystem of Path2Models BMID000000142286, a genome-scale metabolic model of Chlamydia trachomatis serovar E (strain E/150). It holds 3 reactions and 6 genes.
The model assigns no subsystems; reactions are grouped by the KEGG pathway of their KEGG reaction, so a group may be only a fragment of its pathway. Arrows are two-way because the pipeline did not curate directions.

- H(+) + malonyl-CoA(5-) + ADP + phosphate <-> acetyl-CoA(4-) + ATP + bicarbonate in the intracellular. Acetyl-CoA:carbon-dioxide ligase (ADP-forming) (EC 6.4.1.2), encoded by E150_00650 or E150_00655 or E150_01380 or E150_01525.
- ADP + phosphate + succinyl-CoA(5-) <-> CoA + succinate(2-) + ATP in the intracellular. Succinate:CoA ligase (ADP-forming) (EC 6.2.1.4, 6.2.1.5), encoded by E150_04405 or E150_04410.
- H(+) + CoA + succinate(2-) + GTP <-> GDP(2-) + phosphate + succinyl-CoA(5-) in the intracellular. Succinate:CoA ligase (GDP-forming) (EC 6.2.1.4), encoded by E150_04405 or E150_04410.